Path2Models BMID000000141066: Toluene degradation
Organism: Rickettsia felis (strain ATCC VR-1525 / URRWXCal2)
1 reaction and 1 gene.
The model assigns no subsystems; reactions are grouped by the KEGG pathway of their KEGG reaction, so a group may be only a fragment of its pathway. Arrows are two-way because the pipeline did not curate directions.

- H2O + 3-phenylphenol + NADP(+) <=> H(+) + dioxygen + NADPH + toluene in the intracellular. Toluene,NADPH:oxogen oxidoreductase (3-hydroxylating) (EC 1.14.13.-), encoded by RF_0504.